Organism: Saccharomyces cerevisiae S288C
Source: YMDB

Reactions of these enzymes among the pathway's metabolites
1. PA(10:0/15:1(9Z)) + Hydrogen Ion + Cytidine triphosphate => Pyrophosphate + CDP-DG(10:0/15:1(9Z)); enzyme: Phosphatidate cytidylyltransferase (CDS1), Phosphatidate cytidylyltransferase, mitochondrial (TAM41)
2. CDP-DG(10:0/15:1(9Z)) + Glycerol 3-phosphate => PGP(16:0/16:0) + Hydrogen Ion + Cytidine monophosphate; enzyme: CDP-diacylglycerol--glycerol-3-phosphate 3-phosphatidyltransferase (PGS1)
3. PGP(16:0/16:0) + water => phosphate + PG(16:0/16:0); enzyme: Phosphatidylglycerophosphatase GEP4, mitochondrial (GEP4)
4. PG(16:0/16:0) + CDP-DG(16:1(11Z)/27:1(11Z)) => Cytidine monophosphate + Hydrogen Ion + CL(10:0/15:1(9Z)/16:1(11Z)/27:1(11Z)); enzyme: Cardiolipin synthase (CRD1)
5. CL(10:0/15:1(9Z)/16:1(11Z)/27:1(11Z)) => 1-MLCL(0:0/16:0/16:0/16:0); enzyme: Cld1p (N1P9W4)
6. 2-MLCL(16:0/16:0/16:0/0:0) => CL(10:0/15:1(9Z)/16:1(11Z)/27:1(11Z)); enzyme: Taz1p (N1NWI7)

Proteins
Probable 1-acyl-sn-glycerol-3-phosphate acyltransferase (SLC1, YDL052C, P33333); Glycerol-3-phosphate O-acyltransferase 1 (GPT1, YBL011W, P32784); Glycerol-3-phosphate O-acyltransferase 2 (GPT2, YKR067W, P36148); Lysophospholipid acyltransferase (ALE1, YOR175C, Q08548); CDP-diacylglycerol--glycerol-3-phosphate 3-phosphatidyltransferase (PGS1, YCL004W, P25578); Phosphatidate cytidylyltransferase (CDS1, YBR029C, P38221); Cardiolipin synthase (CRD1, YDL142C, Q07560); Lipase 5 (TGL5, YOR081C, Q12043); Lipase 4 (TGL4, YKR089C, P36165); Phosphatidylglycerophosphatase GEP4, mitochondrial (GEP4, YHR100C, P38812); Taz1p (N1NWI7); Cld1p (N1P9W4); Mitochondrial distribution and morphology protein 35 (MDM35, YKL053C-A, O60200); Mitochondrial distribution and morphology protein 10 (MDM10, YAL010C, P18409); Maintenance of mitochondrial morphology protein 1 (MMM1, YLL006W, P41800); Mitochondrial distribution and morphology protein 34 (MDM34, YGL219C, P53083); Phosphatidate cytidylyltransferase, mitochondrial (TAM41, YGR046W, P53230); Protein UPS1, mitochondrial (UPS1, YLR193C, Q05776); Lysophosphatidic acid:oleoyl-CoA acyltransferase 1 (LOA1, YPR139C, Q06508); Mitochondrial distribution and morphology protein 12 (MDM12, YOL009C, Q92328)

Metabolites
Coenzyme A; Glycerol 3-phosphate; Pyrophosphate; LPA(16:0/0:0); Cytidine triphosphate; Palmityl-CoA; Dihydroxyacetone phosphate; Cytidine monophosphate; NADPH; NADP; hexadec-2-enoyl-CoA; palmitoyl-CoA; hydron; water; phosphate; PA(16:0/16:1(9Z)); CL(10:0/15:1(9Z)/16:1(11Z)/27:1(11Z)); 1-MLCL(0:0/16:0/16:0/16:0); 2-MLCL(16:0/16:0/16:0/0:0); CDP-DG(10:0/15:1(9Z)); CDP-DG(16:1(11Z)/27:1(11Z)); PA(10:0/15:1(9Z)); PGP(16:0/16:0); PG(16:0/16:0); Glycerone phosphate

Pathway: Cardiolipin Biosynthesis CL(10:0/15:1(9Z)/16:1(11Z)/27:1(11Z)) (PW005079)